One subsystem of NL_bin_26_pep (JianfengLiu1/Biohydrogen_GEMs_iMeta), a genome-scale metabolic model of an organism or community that the file does not name: 5 reactions and 2 genes.
The model file names no subsystems; reactions are grouped by the subsystem or pathway that their identifiers have in BiGG, VMH, KEGG or MetaCyc, so a group may be only a fragment of its pathway.

- Cadmium [cytosol] + H+ [periplasm] -> Cadmium [extracellular space] + H+ [cytosol]. Cadmium  Cd2  transport out via proton antiport  cytosolexternal, encoded by NL_bin_26_GM001025.
- Cadmium [periplasm] + H+ [periplasm] -> Cadmium [extracellular space] + H+ [cytosol]. Cadmium  Cd2  transport out via proton antiport  periplasmexternal, encoded by NL_bin_26_GM001025.
- Copper [cytosol] + H+ [periplasm] + Potassium [periplasm] -> Copper [periplasm] + H+ [cytosol] + Potassium [cytosol]. Copper  Cu2  transport out via proton antiport  periplasm, encoded by NL_bin_26_GM000946.
- H+ [periplasm] + Zinc [cytosol] -> H+ [cytosol] + Zinc [extracellular space]. Zinc  Zn2  transport out via proton antiport  cytosolexternal, encoded by NL_bin_26_GM001025.
- H+ [periplasm] + Zinc [periplasm] -> H+ [cytosol] + Zinc [extracellular space]. Zinc  Zn2  transport out via proton antiport  periplasmexternal, encoded by NL_bin_26_GM001025.

Genes: NL_bin_26_GM001025, NL_bin_26_GM000946

Subsystem: Heavy Metal Tolerance